# Metabolic pathways - Xanthomonas oryzae pv. oryzicola BLS256 (part 4 of 8)
KEGG pathway xor01100
Organism: Xanthomonas oryzae pv. oryzicola BLS256 (Prokaryotes > Bacteria > other Gammaproteobacteria > Xanthomonas)
Genes are placed on KEGG's reference pathway by orthology. The organism may not use every step.

Lipoic acid biosynthesis, plants and bacteria, octanoyl-ACP => dihydrolipoyl-E2/H (module M00881, complete in this genome)
Step 2: [Lipoyl-carrier protein E2]-N6-octanoyl-L-lysine <=> Enzyme N6-(dihydrolipoyl)lysine. [Lipoyl-carrier protein E2]-N6-octanoyl-L-lysine + [Fe-S] cluster scaffold protein carrying a [4Fe-4S]2+ cluster + 2 S-Adenosyl-L-methionine + 2 Reduced [2Fe-2S] ferredoxin + 8 H+ <=> Enzyme N6-(dihydrolipoyl)lysine + [Fe-S] cluster scaffold protein + 2 Hydrogen sulfide + 4 Fe2+ + 2 L-Methionine + 2 5'-Deoxyadenosine + 2 Oxidized [2Fe-2S] ferredoxin (R12423, EC 2.8.1.8). Catalysed by lipoyl synthase: lipA (XOC_0727).
Step 3: From the substrate of step 1: Octanoyl-[acp] <=> [Glycine cleavage system H]-N6-octanoyl-L-lysine. Octanoyl-[acp] + Glycine cleavage system H <=> [Glycine cleavage system H]-N6-octanoyl-L-lysine + Acyl-carrier protein (R12428, EC 2.3.1.181). Catalysed by lipoyl(octanoyl) transferase: lipB.
Step 4: [Glycine cleavage system H]-N6-octanoyl-L-lysine <=> Dihydrolipoylprotein. [Glycine cleavage system H]-N6-octanoyl-L-lysine + [Fe-S] cluster scaffold protein carrying a [4Fe-4S]2+ cluster + 2 S-Adenosyl-L-methionine + 2 Reduced [2Fe-2S] ferredoxin + 8 H+ <=> Dihydrolipoylprotein + [Fe-S] cluster scaffold protein + 2 Hydrogen sulfide + 4 Fe2+ + 2 L-Methionine + 2 5'-Deoxyadenosine + 2 Oxidized [2Fe-2S] ferredoxin (R12424, EC 2.8.1.8). Catalysed by lipoyl synthase: lipA.

Hydroxyproline degradation, trans-4-hydroxy-L-proline => 2-oxoglutarate (module M00948, complete in this genome)
Step 1: Hydroxyproline <=> cis-4-Hydroxy-D-proline (R03296, EC 5.1.1.8). Catalysed by 4-hydroxyproline epimerase: XOC_1905.
Step 2: cis-4-Hydroxy-D-proline <=> 1-Pyrroline-4-hydroxy-2-carboxylate. cis-4-Hydroxy-D-proline + Acceptor <=> 1-Pyrroline-4-hydroxy-2-carboxylate + Reduced acceptor (R11428, EC 1.5.99.-). Catalysed by D-hydroxyproline dehydrogenase subunit beta: XOC_1906; D-hydroxyproline dehydrogenase subunit alpha: XOC_1908; D-hydroxyproline dehydrogenase subunit gamma: XOC_1907.
Step 3: 1-Pyrroline-4-hydroxy-2-carboxylate <=> 2,5-Dioxopentanoate. 1-Pyrroline-4-hydroxy-2-carboxylate + H2O <=> 2,5-Dioxopentanoate + Ammonia (R02280, EC 3.5.4.22). Catalysed by 1-pyrroline-4-hydroxy-2-carboxylate deaminase: XOC_1909.
Step 4: 2,5-Dioxopentanoate <=> 2-Oxoglutarate. 2,5-Dioxopentanoate + NADP+ + H2O <=> 2-Oxoglutarate + NADPH + H+ (R00264, EC 1.2.1.26, 1.2.1.3). Catalysed by aldehyde dehydrogenase (NAD+): XOC_0933; 2,5-dioxopentanoate dehydrogenase: XOC_1910.

UDP-MurNAc biosynthesis, anhMurNAc => UDP-MurNAc (module M00996, complete in this genome)
Step 1: 1,6-Anhydro-N-acetyl-beta-muramate <=> N-Acetylmuramic acid 6-phosphate. ATP + 1,6-Anhydro-N-acetyl-beta-muramate + H2O <=> ADP + N-Acetylmuramic acid 6-phosphate (R12755, EC 2.7.1.170). Catalysed by anhydro-N-acetylmuramic acid kinase: XOC_0521.
Step 2: N-Acetylmuramic acid 6-phosphate <=> N-Acetylmuramate. N-Acetylmuramic acid 6-phosphate + H2O <=> N-Acetylmuramate + Orthophosphate (R11785, EC 3.1.3.105). Catalysed by N-acetyl-D-muramate 6-phosphate phosphatase: gph (XOC_2126).
Step 3: N-Acetylmuramate <=> N-Acetylmuramic acid alpha-1-phosphate. N-Acetylmuramate + ATP <=> N-Acetylmuramic acid alpha-1-phosphate + ADP (R11024, EC 2.7.1.221). Catalysed by N-acetylmuramate 1-kinase: XOC_1459.
Step 4: N-Acetylmuramic acid alpha-1-phosphate <=> UDP-N-acetylmuramate. N-Acetylmuramic acid alpha-1-phosphate + UTP <=> UDP-N-acetylmuramate + Diphosphate (R11025, EC 2.7.7.99). Catalysed by N-acetyl-alpha-D-muramate 1-phosphate uridylyltransferase: XOC_1458.

Phenylalanine biosynthesis, chorismate => phenylpyruvate => phenylalanine (module M00024, complete in this genome)
Step 1: Chorismate <=> Prephenate (R01715, EC 5.4.99.5). Catalysed by chorismate mutase: XOC_3912; chorismate mutase / prephenate dehydratase: XOC_2877.
Step 2: Prephenate <=> Phenylpyruvate. Prephenate <=> Phenylpyruvate + H2O + CO2 (R01373, EC 4.2.1.51). Catalysed by chorismate mutase / prephenate dehydratase: XOC_2877.
Step 3: Phenylpyruvate <=> L-Phenylalanine. L-Phenylalanine + 2-Oxoglutarate <=> Phenylpyruvate + L-Glutamate (R00694, EC 2.6.1.57, 2.6.1.9). Catalysed by histidinol-phosphate aminotransferase: hisC, XOC_3682; aromatic-amino-acid transaminase: aspC.

Proline biosynthesis, glutamate => proline (module M00015, complete in this genome)
Step 1: L-Glutamate <=> L-Glutamyl 5-phosphate. ATP + L-Glutamate <=> ADP + L-Glutamyl 5-phosphate (R00239, EC 2.7.2.11). Catalysed by glutamate 5-kinase: proB (XOC_2741).
Step 2: L-Glutamyl 5-phosphate <=> L-Glutamate 5-semialdehyde. L-Glutamate 5-semialdehyde + Orthophosphate + NADP+ <=> L-Glutamyl 5-phosphate + NADPH + H+ (R03313, EC 1.2.1.41). Catalysed by glutamate-5-semialdehyde dehydrogenase: proA (XOC_2740).
Step 3: L-Glutamate 5-semialdehyde <=> (S)-1-Pyrroline-5-carboxylate. L-Glutamate 5-semialdehyde <=> (S)-1-Pyrroline-5-carboxylate + H2O (R03314). Non-enzymatic.
Step 4: (S)-1-Pyrroline-5-carboxylate <=> L-Proline. L-Proline + NADP+ <=> (S)-1-Pyrroline-5-carboxylate + NADPH + H+ (R01251, EC 1.5.1.2). Catalysed by pyrroline-5-carboxylate reductase: proC (XOC_1485).

UDP-Glc biosynthesis, Glc => UDP-Glc (module M00549, complete in this genome)
Step 1: alpha-D-Glucose <=> alpha-D-Glucose 6-phosphate. Reaction R01786 (glk), as in step 1 of module M00001.
Step 2: alpha-D-Glucose 6-phosphate <=> D-Glucose 1-phosphate. D-Glucose 1-phosphate <=> alpha-D-Glucose 6-phosphate (R00959, EC 5.4.2.2). Catalysed by phosphomannomutase / phosphoglucomutase: xanA (XOC_3841), XOC_4230.
Step 3: D-Glucose 1-phosphate <=> UDP-glucose. UTP + D-Glucose 1-phosphate <=> Diphosphate + UDP-glucose (R00289, EC 2.7.7.9). Catalysed by UTP--glucose-1-phosphate uridylyltransferase: XOC_2687.

Phosphatidylethanolamine (PE) biosynthesis, PA => PS => PE (module M00093, complete in this genome)
Step 1: Phosphatidate <=> CDP-diacylglycerol. CTP + Phosphatidate <=> Diphosphate + CDP-diacylglycerol (R01799, EC 2.7.7.41). Catalysed by phosphatidate cytidylyltransferase: cdsA (XOC_3075).
Step 2: CDP-diacylglycerol <=> Phosphatidylserine. CDP-diacylglycerol + L-Serine <=> CMP + Phosphatidylserine (R01800, EC 2.7.8.8). Catalysed by CDP-diacylglycerol---serine O-phosphatidyltransferase: XOC_2656, XOC_3827.
Step 3: Phosphatidylserine <=> Phosphatidylethanolamine. Phosphatidylserine <=> Phosphatidylethanolamine + CO2 (R02055, EC 4.1.1.65). Catalysed by phosphatidylserine decarboxylase: psd (XOC_2964).

GDP-Man biosynthesis, Fru-6P => GDP-Man (module M01000, complete in this genome)
Step 1: D-Fructose 6-phosphate <=> D-Mannose 6-phosphate. D-Mannose 6-phosphate <=> D-Fructose 6-phosphate (R00772, EC 5.3.1.8). Catalysed by mannose-1-phosphate guanylyltransferase / mannose-6-phosphate isomerase: xanB (XOC_3842).
Step 2: D-Mannose 6-phosphate <=> D-Mannose 1-phosphate (R01818, EC 5.4.2.8). Catalysed by phosphomannomutase / phosphoglucomutase: xanA, XOC_4230.
Step 3: D-Mannose 1-phosphate <=> GDP-mannose. GTP + D-Mannose 1-phosphate <=> Diphosphate + GDP-mannose (R00885, EC 2.7.7.13). Catalysed by mannose-1-phosphate guanylyltransferase / mannose-6-phosphate isomerase: xanB.

C10-C20 isoprenoid biosynthesis, bacteria (module M00364, complete in this genome)
Step 1: Dimethylallyl diphosphate + Isopentenyl diphosphate <=> Geranyl diphosphate. Dimethylallyl diphosphate + Isopentenyl diphosphate <=> Diphosphate + Geranyl diphosphate (R01658, EC 2.5.1.1). Catalysed by farnesyl diphosphate synthase: XOC_0079, XOC_1689.
Step 2: Geranyl diphosphate + Isopentenyl diphosphate <=> trans,trans-Farnesyl diphosphate. Geranyl diphosphate + Isopentenyl diphosphate <=> Diphosphate + trans,trans-Farnesyl diphosphate (R02003, EC 2.5.1.10). Catalysed by farnesyl diphosphate synthase: XOC_0079, XOC_1689.
Step 3: trans,trans-Farnesyl diphosphate + Isopentenyl diphosphate <=> Geranylgeranyl diphosphate. Reaction R02061. No gene is listed for this step.

Cysteine biosynthesis, homocysteine + serine => cysteine (module M00338, complete in this genome)
Step 1: L-Serine + L-Homocysteine <=> L-Cystathionine. L-Serine + L-Homocysteine <=> L-Cystathionine + H2O (R01290, EC 4.2.1.22). Catalysed by cystathionine beta-synthase: cysB (XOC_3871).
Step 2: L-Cystathionine <=> L-Cysteine. L-Cystathionine + H2O <=> L-Cysteine + Ammonia + 2-Oxobutanoate (R01001, EC 4.4.1.1). Catalysed by cystathionine gamma-lyase: metB (XOC_3870).

Glutathione biosynthesis, glutamate => glutathione (module M00118, complete in this genome)
Step 1: L-Glutamate <=> gamma-L-Glutamyl-L-cysteine. ATP + L-Glutamate + L-Cysteine <=> ADP + Orthophosphate + gamma-L-Glutamyl-L-cysteine (R00894, EC 6.3.2.2). Catalysed by glutamate---cysteine ligase: XOC_0780, XOC_0784.
Step 2: gamma-L-Glutamyl-L-cysteine <=> Glutathione. ATP + gamma-L-Glutamyl-L-cysteine + Glycine <=> ADP + Orthophosphate + Glutathione (R00497, EC 6.3.2.3). Catalysed by glutathione synthase: gshB (XOC_3308).

Proline degradation, proline => glutamate (module M00970, complete in this genome)
Step 1: L-Proline <=> (S)-1-Pyrroline-5-carboxylate. L-Proline + Quinone <=> (S)-1-Pyrroline-5-carboxylate + Hydroquinone (R01253, EC 1.5.5.2). Catalysed by RHH-type transcriptional regulator, proline utilization regulon repressor / proline dehydrogenase / delta 1-pyrroline-5-carboxylate dehydrogenase: XOC_0531.
Step 2: (S)-1-Pyrroline-5-carboxylate <=> L-Glutamate 5-semialdehyde. L-Glutamate 5-semialdehyde <=> (S)-1-Pyrroline-5-carboxylate + H2O (R03314). Non-enzymatic.
Step 3: L-Glutamate 5-semialdehyde <=> L-Glutamate. L-Glutamate 5-semialdehyde + NADP+ + H2O <=> L-Glutamate + NADPH + H+ (R13148, EC 1.2.1.88). Catalysed by RHH-type transcriptional regulator, proline utilization regulon repressor / proline dehydrogenase / delta 1-pyrroline-5-carboxylate dehydrogenase: XOC_0531.

UDP-GlcA/GalA biosynthesis, UDP-Glc => UDP-GlcA => UDP-GalA (module M00999, complete in this genome)
Step 1: UDP-glucose <=> UDP-glucuronate. UDP-glucose + H2O + 2 NAD+ <=> UDP-glucuronate + 2 NADH + 2 H+ (R00286, EC 1.1.1.22). Catalysed by UDPglucose 6-dehydrogenase: XOC_1774.
Step 2: UDP-glucuronate <=> UDP-D-galacturonate (R01385, EC 5.1.3.6). Catalysed by UDP-glucuronate 4-epimerase: XOC_4226.

Reductive pentose phosphate cycle (Calvin cycle) (module M00165, partly present)
Step 1: CO2 + D-Ribulose 1,5-bisphosphate <=> 3-Phospho-D-glycerate. Reaction R00024. No gene is listed for this step.
Step 2: 3-Phospho-D-glycerate <=> 3-Phospho-D-glyceroyl phosphate. Reaction R01512 (pgk), as in step 7 of module M00001.
Step 3: 3-Phospho-D-glyceroyl phosphate <=> D-Glyceraldehyde 3-phosphate. Reaction R01061 (gap), as in step 6 of module M00001.
Step 4: D-Glyceraldehyde 3-phosphate <=> Glycerone phosphate. Reaction R01015 (tpiA), as in step 5 of module M00001.
Step 5: D-Glyceraldehyde 3-phosphate + Glycerone phosphate <=> D-Fructose 1,6-bisphosphate. Reaction R01068 (XOC_3585), as in step 4 of module M00001.
Step 6: D-Fructose 1,6-bisphosphate <=> D-Fructose 6-phosphate. D-Fructose 1,6-bisphosphate + H2O <=> D-Fructose 6-phosphate + Orthophosphate (R00762, EC 3.1.3.11). Catalysed by fructose-1,6-bisphosphatase I: fbp (XOC_0154).
Step 7: D-Fructose 6-phosphate + D-Glyceraldehyde 3-phosphate <=> D-Erythrose 4-phosphate + D-Xylulose 5-phosphate. Reaction R01067 (tkt), as in step 8 of module M00004.
Step 8: D-Erythrose 4-phosphate + Glycerone phosphate <=> Sedoheptulose 1,7-bisphosphate. Sedoheptulose 1,7-bisphosphate <=> Glycerone phosphate + D-Erythrose 4-phosphate (R01829, EC 4.1.2.13). Catalysed by fructose-bisphosphate aldolase, class I: XOC_3585.
Step 9: From the product of step 7: D-Erythrose 4-phosphate + D-Fructose 6-phosphate <=> Sedoheptulose 7-phosphate + D-Glyceraldehyde 3-phosphate. Reaction R08575 (talB), as in step 7 of module M00004.
Step 10: From the product of step 8: Sedoheptulose 1,7-bisphosphate <=> Sedoheptulose 7-phosphate. Reaction R01845. No gene is listed for this step.
Step 11: Sedoheptulose 7-phosphate + D-Glyceraldehyde 3-phosphate <=> D-Ribose 5-phosphate + D-Xylulose 5-phosphate. Reaction R01641 (tkt), as in step 6 of module M00004.
Step 12: D-Ribose 5-phosphate <=> D-Ribulose 5-phosphate. Reaction R01056 (rpiA), as in step 5 of module M00004.
Step 13: From the product of step 11: D-Xylulose 5-phosphate <=> D-Ribulose 5-phosphate. Reaction R01529 (rpe), as in step 4 of module M00004.
Step 14: D-Ribulose 5-phosphate <=> D-Ribulose 1,5-bisphosphate. Reaction R01523. No gene is listed for this step.

KDO2-lipid A biosynthesis, Raetz pathway, LpxL-LpxM type (module M00060, partly present)
Step 1: UDP-N-acetyl-alpha-D-glucosamine <=> UDP-3-O-(3-hydroxytetradecanoyl)-N-acetylglucosamine. (3R)-3-Hydroxytetradecanoyl-[acyl-carrier protein] + UDP-N-acetyl-alpha-D-glucosamine <=> Acyl-carrier protein + UDP-3-O-(3-hydroxytetradecanoyl)-N-acetylglucosamine (R04567, EC 2.3.1.129). Catalysed by UDP-N-acetylglucosamine acyltransferase: XOC_3082.
Step 2: UDP-3-O-(3-hydroxytetradecanoyl)-N-acetylglucosamine <=> UDP-3-O-(3-hydroxytetradecanoyl)-D-glucosamine. UDP-3-O-(3-hydroxytetradecanoyl)-N-acetylglucosamine + H2O <=> UDP-3-O-(3-hydroxytetradecanoyl)-D-glucosamine + Acetate (R04587, EC 3.5.1.108). Catalysed by UDP-3-O-[3-hydroxymyristoyl] N-acetylglucosamine deacetylase: lpxC (XOC_0850).
Step 3: UDP-3-O-(3-hydroxytetradecanoyl)-D-glucosamine <=> UDP-2,3-bis(3-hydroxytetradecanoyl)glucosamine. UDP-3-O-(3-hydroxytetradecanoyl)-D-glucosamine + (3R)-3-Hydroxytetradecanoyl-[acyl-carrier protein] <=> UDP-2,3-bis(3-hydroxytetradecanoyl)glucosamine + Acyl-carrier protein (R04550, EC 2.3.1.191). Catalysed by UDP-3-O-[3-hydroxymyristoyl] glucosamine N-acyltransferase: XOC_3080.
Step 4: UDP-2,3-bis(3-hydroxytetradecanoyl)glucosamine <=> Lipid X. UDP-2,3-bis(3-hydroxytetradecanoyl)glucosamine + H2O <=> UMP + Lipid X (R04549, EC 3.6.1.54). Catalysed by UDP-2,3-diacylglucosamine hydrolase: lpxH (XOC_1110).
Step 5: UDP-2,3-bis(3-hydroxytetradecanoyl)glucosamine + Lipid X <=> Lipid A disaccharide. UDP-2,3-bis(3-hydroxytetradecanoyl)glucosamine + Lipid X <=> UDP + Lipid A disaccharide (R04606, EC 2.4.1.182). Catalysed by lipid-A-disaccharide synthase: lpxB (XOC_3083).
Step 6: Lipid A disaccharide <=> 2,3,2'3'-Tetrakis(3-hydroxytetradecanoyl)-D-glucosaminyl-1,6-beta-D-glucosamine 1,4'-bisphosphate. ATP + Lipid A disaccharide <=> ADP + 2,3,2'3'-Tetrakis(3-hydroxytetradecanoyl)-D-glucosaminyl-1,6-beta-D-glucosamine 1,4'-bisphosphate (R04657, EC 2.7.1.130). Catalysed by tetraacyldisaccharide 4'-kinase: lpxK (XOC_2588).
Step 7: 2,3,2'3'-Tetrakis(3-hydroxytetradecanoyl)-D-glucosaminyl-1,6-beta-D-glucosamine 1,4'-bisphosphate <=> 3-Deoxy-D-manno-octulosonyl-lipid IV(A). 2,3,2'3'-Tetrakis(3-hydroxytetradecanoyl)-D-glucosaminyl-1,6-beta-D-glucosamine 1,4'-bisphosphate + CMP-3-deoxy-D-manno-octulosonate <=> 3-Deoxy-D-manno-octulosonyl-lipid IV(A) + CMP (R04658, EC 2.4.99.12). Catalysed by 3-deoxy-D-manno-octulosonic-acid transferase: XOC_3727.
Step 8: 3-Deoxy-D-manno-octulosonyl-lipid IV(A) <=> KDO2-lipid IVA. 3-Deoxy-D-manno-octulosonyl-lipid IV(A) + CMP-3-deoxy-D-manno-octulosonate <=> KDO2-lipid IVA + CMP (R05074, EC 2.4.99.13). Catalysed by 3-deoxy-D-manno-octulosonic-acid transferase: XOC_3727.
Step 9: KDO2-lipid IVA <=> Lauroyl-KDO2-lipid IV(A). Dodecanoyl-[acyl-carrier protein] + KDO2-lipid IVA <=> Lauroyl-KDO2-lipid IV(A) + Acyl-carrier protein (R05146, EC 2.3.1.241). Catalysed by Kdo2-lipid IVA lauroyltransferase/acyltransferase: XOC_3728, XOC_4122.
Step 10: Lauroyl-KDO2-lipid IV(A) <=> KDO2-lipid A. Reaction R05075. No gene is listed for this step.

Methionine biosynthesis, aspartate => homoserine => methionine (module M00017, partly present)
Step 1: L-Aspartate <=> 4-Phospho-L-aspartate. Reaction R00480 (XOC_2197, XOC_1504), as in step 1 of module M00016.
Step 2: 4-Phospho-L-aspartate <=> L-Aspartate 4-semialdehyde. Reaction R02291 (asd), as in step 2 of module M00016.
Step 3: L-Aspartate 4-semialdehyde <=> L-Homoserine. Reaction R01773 (XOC_3216, XOC_2197), as in step 3 of module M00018. Alternatively: Reaction R01775 (XOC_3216, XOC_2197), as in step 3 of module M00018.
Step 4: L-Homoserine <=> O-Succinyl-L-homoserine. Succinyl-CoA + L-Homoserine <=> CoA + O-Succinyl-L-homoserine (R01777, EC 2.3.1.46). Catalysed by homoserine O-acetyltransferase/O-succinyltransferase: metX (XOC_2728), XOC_3219.
Step 5: O-Succinyl-L-homoserine <=> L-Cystathionine. O-Succinyl-L-homoserine + L-Cysteine <=> L-Cystathionine + Succinate (R03260, EC 2.5.1.48). Catalysed by cystathionine gamma-synthase: metB (XOC_3218).
Step 6: From the product of step 3: L-Homoserine <=> O-Phospho-L-homoserine. Reaction R01771 (thrB), as in step 4 of module M00018.
Step 7: O-Phospho-L-homoserine <=> L-Cystathionine. Reaction R13363. No gene is listed for this step.
Step 8: L-Cystathionine <=> L-Homocysteine. Reaction R01286. No gene is listed for this step.
Step 9: L-Homocysteine <=> L-Methionine. 5-Methyltetrahydrofolate + L-Homocysteine <=> Tetrahydrofolate + L-Methionine (R00946, EC 2.1.1.13). Catalysed by 5-methyltetrahydrofolate--homocysteine methyltransferase: XOC_1782, XOC_1784. Alternatively: 5-Methyltetrahydropteroyltri-L-glutamate + L-Homocysteine <=> Tetrahydropteroyltri-L-glutamate + L-Methionine (R04405, EC 2.1.1.14). Catalysed by 5-methyltetrahydropteroyltriglutamate--homocysteine methyltransferase: XOC_4351.

Reductive citrate cycle (Arnon-Buchanan cycle) (module M00173, partly present)
Step 1: Acetyl-CoA <=> Pyruvate. Reaction R01196 or R10866. No gene is listed for this step.
Step 2: Pyruvate <=> Phosphoenolpyruvate. ATP + Pyruvate + H2O <=> AMP + Phosphoenolpyruvate + Orthophosphate (R00199, EC 2.7.9.2). Catalysed by pyruvate, water dikinase: ppsA (XOC_2661).
Step 3: Phosphoenolpyruvate <=> Oxaloacetate. Orthophosphate + Oxaloacetate <=> H2O + Phosphoenolpyruvate + CO2 (R00345, EC 4.1.1.31). Catalysed by phosphoenolpyruvate carboxylase: ppc (XOC_0872).
Step 4: Oxaloacetate <=> (S)-Malate. Reaction R00342 (mdh), as in step 10 of module M00009.
Step 5: (S)-Malate <=> Fumarate. Reaction R01082 (XOC_3019, XOC_1763), as in step 9 of module M00009.
Step 6: Fumarate <=> Succinate. Reaction R02164 (sdhA, XOC_2600, sdhC, sdhD), as in step 8 of module M00009.
Step 7: Succinate <=> Succinyl-CoA. Reaction R00405 (XOC_3503, XOC_3504), as in step 7 of module M00009.
Step 8: Succinyl-CoA <=> 2-Oxoglutarate. Reaction R01197. No gene is listed for this step.
Step 9: 2-Oxoglutarate <=> Isocitrate. Reaction R00267 (XOC_0592), as in step 3 of module M00009.
Step 10: Isocitrate <=> cis-Aconitate. Reaction R01900 (acnB, rpfA), as in step 2 of module M00009.
Step 11: cis-Aconitate <=> Citrate. Reaction R01325 (acnB, rpfA), as in step 2 of module M00009.
Step 12: Citrate <=> (3S)-Citryl-CoA. Reaction R01322. No gene is listed for this step.
Step 13: (3S)-Citryl-CoA <=> Oxaloacetate + Acetyl-CoA. Reaction R00354. No gene is listed for this step.

Pimeloyl-ACP biosynthesis, BioC-BioH pathway, malonyl-ACP => pimeloyl-ACP (module M00572, partly present)
Step 1: Malonyl-[acyl-carrier protein] <=> Malonyl-[acp] methyl ester. S-Adenosyl-L-methionine + Malonyl-[acyl-carrier protein] <=> S-Adenosyl-L-homocysteine + Malonyl-[acp] methyl ester (R09543, EC 2.1.1.197). Catalysed by malonyl-CoA O-methyltransferase: XOC_2818, bioC (XOC_4517).
Step 2: Malonyl-[acp] methyl ester <=> 3-Ketoglutaryl-[acp] methyl ester. Malonyl-[acp] methyl ester + Malonyl-[acyl-carrier protein] <=> 3-Ketoglutaryl-[acp] methyl ester + CO2 + Acyl-carrier protein (R10115, EC 2.3.1.179, 2.3.1.41). Catalysed by 3-oxoacyl-[acyl-carrier-protein] synthase I: XOC_0437, XOC_3890; 3-oxoacyl-[acyl-carrier-protein] synthase II: XOC_1177.
Step 3: 3-Ketoglutaryl-[acp] methyl ester <=> 3-Hydroxyglutaryl-[acp] methyl ester. 3-Ketoglutaryl-[acp] methyl ester + NADPH + H+ <=> 3-Hydroxyglutaryl-[acp] methyl ester + NADP+ (R10116, EC 1.1.1.100). Catalysed by 3-oxoacyl-[acyl-carrier protein] reductase: XOC_0409, fabG, XOC_4516.
Step 4: 3-Hydroxyglutaryl-[acp] methyl ester <=> Enoylglutaryl-[acp] methyl ester. 3-Hydroxyglutaryl-[acp] methyl ester <=> Enoylglutaryl-[acp] methyl ester + H2O (R10117, EC 4.2.1.59). Catalysed by 3-hydroxyacyl-[acyl-carrier-protein] dehydratase: fabZ.
Step 5: Enoylglutaryl-[acp] methyl ester <=> Glutaryl-[acp] methyl ester. Reaction R10118. No gene is listed for this step.
Step 6: Glutaryl-[acp] methyl ester <=> 3-Ketopimeloyl-[acp] methyl ester. Glutaryl-[acp] methyl ester + Malonyl-[acyl-carrier protein] <=> 3-Ketopimeloyl-[acp] methyl ester + CO2 + Acyl-carrier protein (R10119, EC 2.3.1.179, 2.3.1.41). Catalysed by 3-oxoacyl-[acyl-carrier-protein] synthase I: XOC_0437, XOC_3890; 3-oxoacyl-[acyl-carrier-protein] synthase II: XOC_1177.
Step 7: 3-Ketopimeloyl-[acp] methyl ester <=> 3-Hydroxypimeloyl-[acp] methyl ester. 3-Ketopimeloyl-[acp] methyl ester + NADPH + H+ <=> 3-Hydroxypimeloyl-[acp] methyl ester + NADP+ (R10120, EC 1.1.1.100). Catalysed by 3-oxoacyl-[acyl-carrier protein] reductase: XOC_0409, fabG, XOC_4516.
Step 8: 3-Hydroxypimeloyl-[acp] methyl ester <=> Enoylpimeloyl-[acp] methyl ester. 3-Hydroxypimeloyl-[acp] methyl ester <=> Enoylpimeloyl-[acp] methyl ester + H2O (R10121, EC 4.2.1.59). Catalysed by 3-hydroxyacyl-[acyl-carrier-protein] dehydratase: fabZ.
Step 9: Enoylpimeloyl-[acp] methyl ester <=> Pimeloyl-[acyl-carrier protein] methyl ester. Reaction R10122. No gene is listed for this step.
Step 10: Pimeloyl-[acyl-carrier protein] methyl ester <=> Pimeloyl-[acyl-carrier protein]. Pimeloyl-[acyl-carrier protein] methyl ester + H2O <=> Pimeloyl-[acyl-carrier protein] + Methanol (R09725, EC 3.1.1.85). Catalysed by pimeloyl-[acyl-carrier protein] methyl ester esterase: bioH (XOC_4515).

Ubiquinone biosynthesis, prokaryotes, chorismate (+ polyprenyl-PP) => ubiquinol (module M00117, partly present)
Step 1: Chorismate <=> 4-Hydroxybenzoate. 4-Hydroxybenzoate + Pyruvate <=> Chorismate (R01302, EC 4.1.3.40). Catalysed by chorismate lyase / 3-hydroxybenzoate synthase: pigB (XOC_0424).
Step 2: 4-Hydroxybenzoate + all-trans-Polyprenyl diphosphate <=> 4-Hydroxy-3-polyprenylbenzoate. all-trans-Polyprenyl diphosphate + 4-Hydroxybenzoate <=> 4-Hydroxy-3-polyprenylbenzoate + Diphosphate (R05000, EC 2.5.1.39). Catalysed by 4-hydroxybenzoate polyprenyltransferase: ubiA (XOC_4508).
Step 3: 4-Hydroxy-3-polyprenylbenzoate <=> 2-Polyprenylphenol. Reaction R04985. No gene is listed for this step.
Step 4: 2-Polyprenylphenol <=> 2-Polyprenyl-6-hydroxyphenol. Reaction R08768. No gene is listed for this step.
Step 5: 2-Polyprenyl-6-hydroxyphenol <=> 2-Polyprenyl-6-methoxyphenol. 2-Polyprenyl-6-hydroxyphenol + S-Adenosyl-L-methionine <=> 2-Polyprenyl-6-methoxyphenol + S-Adenosyl-L-homocysteine (R08769, EC 2.1.1.222). Catalysed by 2-polyprenyl-6-hydroxyphenyl methylase / 3-demethylubiquinone-9 3-methyltransferase: ubiG (XOC_2125).
Step 6: 2-Polyprenyl-6-methoxyphenol <=> 2-Methoxy-6-all-trans-polyprenyl-1,4-benzoquinol. 2-Polyprenyl-6-methoxyphenol + Oxygen <=> 2-Methoxy-6-all-trans-polyprenyl-1,4-benzoquinol + H2O (R12658, EC 1.14.13.-). Catalysed by 2-octaprenyl-6-methoxyphenol hydroxylase: ubiH (XOC_0922).
Step 7: 2-Methoxy-6-all-trans-polyprenyl-1,4-benzoquinol <=> 5-Methoxy-2-methyl-3-(all-trans-polyprenyl)benzene-1,4-diol. S-Adenosyl-L-methionine + 2-Methoxy-6-all-trans-polyprenyl-1,4-benzoquinol <=> S-Adenosyl-L-homocysteine + 5-Methoxy-2-methyl-3-(all-trans-polyprenyl)benzene-1,4-diol (R09737, EC 2.1.1.201). Catalysed by demethylmenaquinone methyltransferase / 2-methoxy-6-polyprenyl-1,4-benzoquinol methylase: XOC_0704.
Step 8: 5-Methoxy-2-methyl-3-(all-trans-polyprenyl)benzene-1,4-diol <=> 3-Demethylubiquinol. 5-Methoxy-2-methyl-3-(all-trans-polyprenyl)benzene-1,4-diol + Reduced acceptor + Oxygen <=> 3-Demethylubiquinol + Acceptor + H2O (R12067, EC 1.14.99.60). Catalysed by 3-demethoxyubiquinol 3-hydroxylase: XOC_0923; 3-demethoxyubiquinol 3-hydroxylase: XOC_4199.
Step 9: 3-Demethylubiquinol <=> Ubiquinol. S-Adenosyl-L-methionine + 3-Demethylubiquinol <=> S-Adenosyl-L-homocysteine + Ubiquinol (R12657, EC 2.1.1.64). Catalysed by 2-polyprenyl-6-hydroxyphenyl methylase / 3-demethylubiquinone-9 3-methyltransferase: ubiG.

Cobalamin biosynthesis, cobyrinate a,c-diamide => cobalamin (module M00122, partly present)
Step 1: Cob(II)yrinate a,c diamide <=> Adenosyl cobyrinate a,c diamide. 2 ATP + 2 Cob(II)yrinate a,c diamide + [Reduced NADPH---hemoprotein reductase] <=> 2 Triphosphate + 2 Adenosyl cobyrinate a,c diamide + [Oxidized NADPH---hemoprotein reductase] (R12184, EC 2.5.1.17). Catalysed by cob(I)alamin adenosyltransferase: XOC_0920; cob(I)alamin adenosyltransferase: cobO (XOC_3397).
Step 2: Adenosyl cobyrinate a,c diamide <=> Adenosyl cobyrinate hexaamide. Reaction R05225. No gene is listed for this step.
Step 3: Adenosyl cobyrinate hexaamide <=> Adenosyl cobinamide. Reaction R07302. No gene is listed for this step.
Step 4: Adenosyl cobinamide <=> Adenosyl cobinamide phosphate. Adenosyl cobinamide + ATP <=> Adenosyl cobinamide phosphate + ADP (R05221, EC 2.7.1.156). Catalysed by adenosylcobinamide kinase / adenosylcobinamide-phosphate guanylyltransferase: XOC_3395. Alternatively: Adenosyl cobinamide + GTP <=> Adenosyl cobinamide phosphate + GDP (R06558, EC 2.7.1.156). Catalysed by adenosylcobinamide kinase / adenosylcobinamide-phosphate guanylyltransferase: XOC_3395.
Step 5: Adenosyl cobinamide phosphate <=> Adenosine-GDP-cobinamide. Adenosyl cobinamide phosphate + GTP <=> Adenosine-GDP-cobinamide + Diphosphate (R05222, EC 2.7.7.62). Catalysed by adenosylcobinamide kinase / adenosylcobinamide-phosphate guanylyltransferase: XOC_3395.
Step 6: New starting compound: Dimethylbenzimidazole <=> N1-(5-Phospho-alpha-D-ribosyl)-5,6-dimethylbenzimidazole. Nicotinate D-ribonucleotide + Dimethylbenzimidazole <=> Nicotinate + N1-(5-Phospho-alpha-D-ribosyl)-5,6-dimethylbenzimidazole + H+ (R04148, EC 2.4.2.21). Catalysed by nicotinate-nucleotide--dimethylbenzimidazole phosphoribosyltransferase: XOC_3394.
Step 7: N1-(5-Phospho-alpha-D-ribosyl)-5,6-dimethylbenzimidazole <=> alpha-Ribazole. N1-(5-Phospho-alpha-D-ribosyl)-5,6-dimethylbenzimidazole + H2O <=> alpha-Ribazole + Orthophosphate (R04594, EC 3.1.3.73). Catalysed by alpha-ribazole phosphatase: XOC_3393.
Step 8: Adenosine-GDP-cobinamide + alpha-Ribazole <=> Cobamide coenzyme. Cobamide coenzyme + GMP <=> Adenosine-GDP-cobinamide + alpha-Ribazole (R05223, EC 2.7.8.26). Catalysed by adenosylcobinamide-GDP ribazoletransferase: cobS (XOC_3392).

NAD biosynthesis, tryptophan => quinolinate => NAD (module M00912, partly present)
Step 1: L-Tryptophan <=> L-Formylkynurenine. L-Tryptophan + Oxygen <=> L-Formylkynurenine (R00678, EC 1.13.11.11). Catalysed by tryptophan 2,3-dioxygenase: XOC_0494.
Step 2: L-Formylkynurenine <=> L-Kynurenine. Reaction R01959. No gene is listed for this step.
Step 3: L-Kynurenine <=> 3-Hydroxy-L-kynurenine. L-Kynurenine + Oxygen + NADPH + H+ <=> 3-Hydroxy-L-kynurenine + NADP+ + H2O (R01960, EC 1.14.13.9). Catalysed by kynurenine 3-monooxygenase: XOC_1830.
Step 4: 3-Hydroxy-L-kynurenine <=> 3-Hydroxyanthranilate. 3-Hydroxy-L-kynurenine + H2O <=> 3-Hydroxyanthranilate + L-Alanine (R02668, EC 3.7.1.3). Catalysed by kynureninase: kynU (XOC_1831).
Step 5: 3-Hydroxyanthranilate <=> 2-Amino-3-carboxymuconate semialdehyde. 3-Hydroxyanthranilate + Oxygen <=> 2-Amino-3-carboxymuconate semialdehyde (R02665, EC 1.13.11.6). Catalysed by 3-hydroxyanthranilate 3,4-dioxygenase: XOC_1833.
Step 6: 2-Amino-3-carboxymuconate semialdehyde <=> Quinolinate. Quinolinate + H2O <=> 2-Amino-3-carboxymuconate semialdehyde (R04293). Non-enzymatic.
Step 7: Quinolinate <=> Nicotinate D-ribonucleotide. Nicotinate D-ribonucleotide + Diphosphate + CO2 <=> Quinolinate + 5-Phospho-alpha-D-ribose 1-diphosphate (R03348, EC 2.4.2.19). Catalysed by nicotinate-nucleotide pyrophosphorylase (carboxylating): nadC (XOC_2913).
Step 8: Nicotinate D-ribonucleotide <=> Deamino-NAD+. ATP + Nicotinate D-ribonucleotide <=> Diphosphate + Deamino-NAD+ (R03005, EC 2.7.7.1, 2.7.7.18). Catalysed by nicotinate-nucleotide adenylyltransferase: nadD (XOC_1669); bifunctional NMN adenylyltransferase/nudix hydrolase: XOC_0730.
Step 9: Deamino-NAD+ <=> NAD+. ATP + Deamino-NAD+ + L-Glutamine + H2O <=> AMP + Diphosphate + NAD+ + L-Glutamate (R00257, EC 6.3.5.1). Catalysed by NAD+ synthase (glutamine-hydrolysing): XOC_3501.

De novo pyrimidine biosynthesis, glutamine (+ PRPP) => UMP (module M00051, partly present)
Step 1: L-Glutamine <=> Carbamoyl phosphate. 2 ATP + L-Glutamine + HCO3- + H2O <=> 2 ADP + Orthophosphate + L-Glutamate + Carbamoyl phosphate (R00575, EC 6.3.5.5). Catalysed by carbamoyl-phosphate synthase large subunit: carB (XOC_2253); carbamoyl-phosphate synthase small subunit: carA (XOC_2251).
Step 2: Carbamoyl phosphate <=> N-Carbamoyl-L-aspartate. Carbamoyl phosphate + L-Aspartate <=> Orthophosphate + N-Carbamoyl-L-aspartate (R01397, EC 2.1.3.2). Catalysed by aspartate carbamoyltransferase catalytic subunit: pyrB (XOC_1497).
Step 3: N-Carbamoyl-L-aspartate <=> (S)-Dihydroorotate. (S)-Dihydroorotate + H2O <=> N-Carbamoyl-L-aspartate (R01993, EC 3.5.2.3). Catalysed by dihydroorotase: pyrC (XOC_2761).
Step 4: (S)-Dihydroorotate <=> Orotate. (S)-Dihydroorotate + Quinone <=> Orotate + Hydroquinone (R01868, EC 1.3.5.2). Catalysed by dihydroorotate dehydrogenase: pyrD (XOC_2190).
Step 5: Orotate + 5-Phospho-alpha-D-ribose 1-diphosphate <=> Orotidine 5'-phosphate. Orotidine 5'-phosphate + Diphosphate <=> Orotate + 5-Phospho-alpha-D-ribose 1-diphosphate (R01870, EC 2.4.2.10). Catalysed by orotate phosphoribosyltransferase: pyrE (XOC_4220).
Step 6: Orotidine 5'-phosphate <=> UMP. Orotidine 5'-phosphate <=> UMP + CO2 (R00965, EC 4.1.1.23). Catalysed by orotidine-5'-phosphate decarboxylase: pyrF (XOC_4643).

Thiamine biosynthesis, prokaryotes, AIR (+ DXP/tyrosine) => TMP/TPP (module M00127, partly present)
Step 1: Sulfur-carrier protein <=> Adenylyl-[sulfur-carrier protein]. Reaction R07459. No gene is listed for this step.
Step 2: Adenylyl-[sulfur-carrier protein] <=> Thiocarboxy-[sulfur-carrier protein]. Reaction R07461. No gene is listed for this step.
Step 3: New starting compound: L-Tyrosine <=> Iminoglycine. Reaction R10246. No gene is listed for this step.
